A KEGG organism pathway
Organism: Campylobacter jejuni subsp. jejuni 00-2544 (Prokaryotes > Bacteria > Campylobacterota > Campylobacter)
Derived from the reference map by orthology, which does not show that the pathway is active here.

[Reactions]
- L-Glutamate => L-Glutamyl 5-phosphate. ATP + L-Glutamate <=> ADP + L-Glutamyl 5-phosphate (R00239, EC 2.7.2.11). Catalysed by glutamate 5-kinase: N755_00089.
- L-Glutamyl 5-phosphate => L-Glutamate 5-semialdehyde. L-Glutamate 5-semialdehyde + Orthophosphate + NADP+ <=> L-Glutamyl 5-phosphate + NADPH + H+ (R03313, EC 1.2.1.41). Catalysed by glutamate-5-semialdehyde dehydrogenase: N755_00591.

Name of this pathway: Carbapenem biosynthesis - Campylobacter jejuni subsp. jejuni 00-2544
KEGG pathway cjen00332
Class: Metabolism > Biosynthesis of other secondary metabolites
